# Thiamine metabolism - Brevundimonas sp. MF30-B
KEGG pathway brf00730
Organism: Brevundimonas sp. MF30-B (Prokaryotes > Bacteria > Alphaproteobacteria > Brevundimonas)
The steps and any description are KEGG's general ones. This genome's genes are matched to them by orthology.
Only part of this genome's gene assignments is listed here.
Class: Metabolism > Metabolism of cofactors and vitamins

## Thiamine biosynthesis, prokaryotes, AIR (+ DXP/glycine) => TMP/TPP (module M00895, partly present)
Step 1: Sulfur-carrier protein => Adenylyl-[sulfur-carrier protein]. Reaction R07459.
Step 2: Adenylyl-[sulfur-carrier protein] => Thiocarboxy-[sulfur-carrier protein]. Reaction R07461.
Step 3: New starting compound: Glycine => Iminoglycine. Glycine + Oxygen <=> Iminoglycine + Hydrogen peroxide (R07463, EC 1.4.3.19). Catalysed by glycine oxidase: E4M01_11675.
Step 4: 1-Deoxy-D-xylulose 5-phosphate + Iminoglycine + Thiocarboxy-[sulfur-carrier protein] => 2-[(2R,5Z)-2-Carboxy-4-methylthiazol-5(2H)-ylidene]ethyl phosphate. 1-Deoxy-D-xylulose 5-phosphate + Iminoglycine + Thiocarboxy-[sulfur-carrier protein] <=> 2-[(2R,5Z)-2-Carboxy-4-methylthiazol-5(2H)-ylidene]ethyl phosphate + Sulfur-carrier protein + 2 H2O (R10247, EC 2.8.1.10). Catalysed by thiazole synthase: E4M01_09580.
Step 5: 2-[(2R,5Z)-2-Carboxy-4-methylthiazol-5(2H)-ylidene]ethyl phosphate => 2-(2-Carboxy-4-methylthiazol-5-yl)ethyl phosphate. Reaction R09977.
Step 6: New starting compound: Aminoimidazole ribotide => 4-Amino-2-methyl-5-(phosphooxymethyl)pyrimidine. Aminoimidazole ribotide + S-Adenosyl-L-methionine <=> 4-Amino-2-methyl-5-(phosphooxymethyl)pyrimidine + 5'-Deoxyadenosine + L-Methionine + Formate + CO (R03472, EC 4.1.99.17). Catalysed by phosphomethylpyrimidine synthase: thiC (E4M01_07400).
Step 7: 4-Amino-2-methyl-5-(phosphooxymethyl)pyrimidine => 4-Amino-5-hydroxymethyl-2-methylpyrimidine diphosphate. ATP + 4-Amino-2-methyl-5-(phosphooxymethyl)pyrimidine <=> ADP + 4-Amino-5-hydroxymethyl-2-methylpyrimidine diphosphate (R04509, EC 2.7.4.7). Catalysed by hydroxymethylpyrimidine/phosphomethylpyrimidine kinase: thiD (E4M01_03360).
Step 8: 4-Amino-5-hydroxymethyl-2-methylpyrimidine diphosphate + 2-(2-Carboxy-4-methylthiazol-5-yl)ethyl phosphate => Thiamin monophosphate. 4-Amino-5-hydroxymethyl-2-methylpyrimidine diphosphate + 2-(2-Carboxy-4-methylthiazol-5-yl)ethyl phosphate <=> Thiamin monophosphate + Diphosphate + CO2 (R10712, EC 2.5.1.3). Catalysed by thiamine-phosphate pyrophosphorylase: E4M01_02560, thiE (E4M01_12365).
Step 9: Thiamin monophosphate => Thiamin diphosphate. ATP + Thiamin monophosphate <=> ADP + Thiamin diphosphate (R00617, EC 2.7.4.16). Catalysed by thiamine-monophosphate kinase: thiL (E4M01_11680).

## Thiamine salvage pathway, HMP/HET => TMP (module M00899, partly present)
Step 1: 5-(2-Hydroxyethyl)-4-methylthiazole => 4-Methyl-5-(2-phosphooxyethyl)thiazole. Reaction R04448.
Step 2: New starting compound: 4-Amino-5-hydroxymethyl-2-methylpyrimidine => 4-Amino-2-methyl-5-(phosphooxymethyl)pyrimidine. ATP + 4-Amino-5-hydroxymethyl-2-methylpyrimidine <=> ADP + 4-Amino-2-methyl-5-(phosphooxymethyl)pyrimidine (R03471, EC 2.7.1.49). Catalysed by hydroxymethylpyrimidine/phosphomethylpyrimidine kinase: thiD.
Step 3: 4-Amino-2-methyl-5-(phosphooxymethyl)pyrimidine => 4-Amino-5-hydroxymethyl-2-methylpyrimidine diphosphate. Reaction R04509 (thiD), as in step 7 of module M00895.
Step 4: 4-Amino-5-hydroxymethyl-2-methylpyrimidine diphosphate + 4-Methyl-5-(2-phosphooxyethyl)thiazole => Thiamin monophosphate. 4-Amino-5-hydroxymethyl-2-methylpyrimidine diphosphate + 4-Methyl-5-(2-phosphooxyethyl)thiazole <=> Diphosphate + Thiamin monophosphate (R03223, EC 2.5.1.3). Catalysed by thiamine-phosphate pyrophosphorylase: E4M01_02560, thiE.

## Further reactions
  Thiamin diphosphate => Thiamin triphosphate. Thiamin diphosphate + ADP <=> Thiamin triphosphate + AMP (R11319, EC 2.7.4.3). Catalysed by adenylate kinase: E4M01_08275.
  D-Glyceraldehyde 3-phosphate + Pyruvate => 1-Deoxy-D-xylulose 5-phosphate. Pyruvate + D-Glyceraldehyde 3-phosphate <=> 1-Deoxy-D-xylulose 5-phosphate + CO2 (R05636, EC 2.2.1.7). Catalysed by 1-deoxy-D-xylulose-5-phosphate synthase: E4M01_00040.
  [Enzyme]-cysteine + L-Cysteine => [Enzyme]-S-sulfanylcysteine. [Enzyme]-cysteine + L-Cysteine <=> [Enzyme]-S-sulfanylcysteine + L-Alanine (R07460, EC 2.8.1.7). Catalysed by cysteine desulfurase: E4M01_07700.
